Reactions with no subsystem in Komagataella phaffii GS115 (part 49 of 128)
Subsystem of pcSecPichia (edkerk/pcSecYeastSpecies), a genome-scale metabolic model of Komagataella phaffii GS115. It holds 18061 reactions and 849 genes.

8206. r_PAS_chr4_0152_subunit_degradation
   861 H2O + 861 ATP + PAS_chr4_0152_subunit → 861 H+ + 861 Phosphate + 14 L-Glutamine + 41 L-Glutamate + 861 ADP + 17 L-Methionine + 42 L-Serine + 42 L-Alanine + 42 L-Aspartate + 60 Glycine + 32 L-Asparagine + 32 L-Arginine + 9 L-Tryptophan + 28 L-Phenylalanine + 39 L-Lysine + 31 L-Tyrosine + 41 L-Threonine + 11 L-Cysteine + 48 L-Leucine + 23 L-Histidine + 36 L-Valine + 43 L-Proline + 33 L-Isoleucine  (cytoplasm)

8207. r_PAS_chr4_0153_SP_degradation
   26 H2O + 26 ATP + PAS_chr4_0153_sp → 26 H+ + 26 Phosphate + L-Glutamate + 26 ADP + L-Methionine + L-Serine + 4 L-Alanine + Glycine + L-Threonine + 5 L-Leucine + 2 L-Valine + L-Proline + 3 L-Isoleucine  (cytoplasm)

8208. r_PAS_chr4_0178_subunit_degradation
   803 H2O + 803 ATP + PAS_chr4_0178_subunit → 803 H+ + 803 Phosphate + 28 L-Glutamine + 42 L-Glutamate + 803 ADP + 12 L-Methionine + 44 L-Serine + 33 L-Alanine + 40 L-Aspartate + 34 Glycine + 29 L-Asparagine + 30 L-Arginine + 9 L-Tryptophan + 21 L-Phenylalanine + 61 L-Lysine + 21 L-Tyrosine + 34 L-Threonine + 14 L-Cysteine + 49 L-Leucine + 18 L-Histidine + 38 L-Valine + 34 L-Proline + 28 L-Isoleucine  (cytoplasm)

8209. r_PAS_chr4_0198_SP_degradation
   27 H2O + 27 ATP + PAS_chr4_0198_sp → 27 H+ + 27 Phosphate + L-Glutamate + 27 ADP + L-Methionine + 2 L-Serine + 2 L-Alanine + L-Asparagine + L-Tryptophan + 4 L-Phenylalanine + L-Lysine + 2 L-Tyrosine + 4 L-Leucine + L-Valine + L-Isoleucine  (cytoplasm)

8210. r_PAS_chr4_0210_subunit_degradation
   395 H2O + 395 ATP + PAS_chr4_0210_subunit → 395 H+ + 395 Phosphate + 8 L-Glutamine + 8 L-Glutamate + 395 ADP + 12 L-Methionine + 18 L-Serine + 36 L-Alanine + 15 L-Aspartate + 34 Glycine + 12 L-Asparagine + 15 L-Arginine + 5 L-Tryptophan + 23 L-Phenylalanine + 25 L-Lysine + 12 L-Tyrosine + 14 L-Threonine + 2 L-Cysteine + 27 L-Leucine + 19 L-Valine + 6 L-Proline + 14 L-Isoleucine  (cytoplasm)

8211. r_PAS_chr4_0213_subunit_degradation
   327 H2O + 327 ATP + PAS_chr4_0213_subunit → 327 H+ + 327 Phosphate + 8 L-Glutamine + 16 L-Glutamate + 327 ADP + 6 L-Methionine + 24 L-Serine + 20 L-Alanine + 12 L-Aspartate + 23 Glycine + 9 L-Asparagine + 9 L-Arginine + L-Tryptophan + 9 L-Phenylalanine + 19 L-Lysine + 9 L-Tyrosine + 13 L-Threonine + 3 L-Cysteine + 25 L-Leucine + 4 L-Histidine + 24 L-Valine + 6 L-Proline + 13 L-Isoleucine  (cytoplasm)

8212. r_PAS_chr4_0219_subunit_degradation
   283 H2O + 283 ATP + PAS_chr4_0219_subunit → 283 H+ + 283 Phosphate + 11 L-Glutamine + 19 L-Glutamate + 283 ADP + 3 L-Methionine + 19 L-Serine + 18 L-Alanine + 14 L-Aspartate + 11 Glycine + 13 L-Asparagine + 9 L-Arginine + 2 L-Tryptophan + 9 L-Phenylalanine + 15 L-Lysine + 5 L-Tyrosine + 17 L-Threonine + 4 L-Cysteine + 15 L-Leucine + 3 L-Histidine + 16 L-Valine + 4 L-Proline + 12 L-Isoleucine  (cytoplasm)

8213. r_PAS_chr4_0228_subunit_degradation
   868 H2O + 868 ATP + PAS_chr4_0228_subunit → 868 H+ + 868 Phosphate + 33 L-Glutamine + 41 L-Glutamate + 868 ADP + 25 L-Methionine + 38 L-Serine + 67 L-Alanine + 33 L-Aspartate + 49 Glycine + 24 L-Asparagine + 29 L-Arginine + 8 L-Tryptophan + 26 L-Phenylalanine + 40 L-Lysine + 12 L-Tyrosine + 42 L-Threonine + 2 L-Cysteine + 47 L-Leucine + 16 L-Histidine + 57 L-Valine + 41 L-Proline + 39 L-Isoleucine  (cytoplasm)

8214. r_PAS_chr4_0229_subunit_degradation
   781 H2O + 781 ATP + PAS_chr4_0229_subunit → 781 H+ + 781 Phosphate + 19 L-Glutamine + 45 L-Glutamate + 781 ADP + 8 L-Methionine + 56 L-Serine + 32 L-Alanine + 48 L-Aspartate + 32 Glycine + 33 L-Asparagine + 33 L-Arginine + 5 L-Tryptophan + 21 L-Phenylalanine + 48 L-Lysine + 24 L-Tyrosine + 29 L-Threonine + 5 L-Cysteine + 51 L-Leucine + 11 L-Histidine + 30 L-Valine + 24 L-Proline + 48 L-Isoleucine  (cytoplasm)

8215. r_PAS_chr4_0239_subunit_degradation
   1505 H2O + 1505 ATP + PAS_chr4_0239_subunit → 1505 H+ + 1505 Phosphate + 47 L-Glutamine + 70 L-Glutamate + 1505 ADP + 40 L-Methionine + 79 L-Serine + 61 L-Alanine + 70 L-Aspartate + 83 Glycine + 51 L-Asparagine + 60 L-Arginine + 4 L-Tryptophan + 40 L-Phenylalanine + 85 L-Lysine + 45 L-Tyrosine + 54 L-Threonine + 19 L-Cysteine + 110 L-Leucine + 26 L-Histidine + 77 L-Valine + 51 L-Proline + 87 L-Isoleucine  (cytoplasm)

8216. r_PAS_chr4_0245_subunit_degradation
   280 H2O + 280 ATP + PAS_chr4_0245_subunit → 280 H+ + 280 Phosphate + 10 L-Glutamine + 14 L-Glutamate + 280 ADP + 5 L-Methionine + 20 L-Serine + 17 L-Alanine + 4 L-Aspartate + 26 Glycine + 9 L-Asparagine + 10 L-Arginine + 3 L-Tryptophan + 16 L-Phenylalanine + 12 L-Lysine + 5 L-Tyrosine + 13 L-Threonine + 21 L-Leucine + 3 L-Histidine + 11 L-Valine + 8 L-Proline + 10 L-Isoleucine  (cytoplasm)

8217. r_PAS_chr4_0248_subunit_degradation
   526 H2O + 526 ATP + PAS_chr4_0248_subunit → 526 H+ + 526 Phosphate + 13 L-Glutamine + 26 L-Glutamate + 526 ADP + 10 L-Methionine + 23 L-Serine + 37 L-Alanine + 23 L-Aspartate + 32 Glycine + 15 L-Asparagine + 14 L-Arginine + 6 L-Tryptophan + 18 L-Phenylalanine + 30 L-Lysine + 17 L-Tyrosine + 24 L-Threonine + 4 L-Cysteine + 36 L-Leucine + 6 L-Histidine + 28 L-Valine + 24 L-Proline + 20 L-Isoleucine  (cytoplasm)

8218. r_PAS_chr4_0254_SP_degradation
   27 H2O + 27 ATP + PAS_chr4_0254_sp → 27 H+ + 27 Phosphate + 4 L-Glutamine + 27 ADP + L-Methionine + 3 L-Serine + 3 L-Asparagine + 3 L-Threonine + 6 L-Leucine + L-Histidine  (cytoplasm)

8219. r_PAS_chr4_0264_SP_degradation
   27 H2O + 27 ATP + PAS_chr4_0264_sp → 27 H+ + 27 Phosphate + 27 ADP + L-Methionine + 4 L-Serine + L-Alanine + 3 L-Aspartate + 2 L-Phenylalanine + L-Tyrosine + L-Threonine + 3 L-Leucine + L-Histidine + 2 L-Valine + L-Proline + L-Isoleucine  (cytoplasm)

8220. r_PAS_chr4_0269_subunit_degradation
   1215 H2O + 1215 ATP + PAS_chr4_0269_subunit → 1215 H+ + 1215 Phosphate + 50 L-Glutamine + 100 L-Glutamate + 1215 ADP + 15 L-Methionine + 80 L-Serine + 37 L-Alanine + 83 L-Aspartate + 41 Glycine + 47 L-Asparagine + 47 L-Arginine + 6 L-Tryptophan + 38 L-Phenylalanine + 86 L-Lysine + 14 L-Tyrosine + 49 L-Threonine + 8 L-Cysteine + 101 L-Leucine + 12 L-Histidine + 52 L-Valine + 21 L-Proline + 49 L-Isoleucine  (cytoplasm)

8221. r_PAS_chr4_0272_subunit_degradation
   746 H2O + 746 ATP + PAS_chr4_0272_subunit → 746 H+ + 746 Phosphate + 14 L-Glutamine + 40 L-Glutamate + 746 ADP + 11 L-Methionine + 37 L-Serine + 52 L-Alanine + 38 L-Aspartate + 46 Glycine + 26 L-Asparagine + 33 L-Arginine + 5 L-Tryptophan + 24 L-Phenylalanine + 35 L-Lysine + 13 L-Tyrosine + 29 L-Threonine + 5 L-Cysteine + 56 L-Leucine + 10 L-Histidine + 37 L-Valine + 26 L-Proline + 38 L-Isoleucine  (cytoplasm)

8222. r_PAS_chr4_0283_SP_degradation
   27 H2O + 27 ATP + PAS_chr4_0283_sp → 27 H+ + 27 Phosphate + 2 L-Glutamate + 27 ADP + L-Methionine + 2 L-Serine + 2 L-Aspartate + 3 L-Arginine + 2 L-Phenylalanine + L-Lysine + 2 L-Tyrosine + L-Threonine + L-Leucine + 2 L-Valine + L-Proline + L-Isoleucine  (cytoplasm)

8223. r_PAS_chr4_0302_subunit_degradation
   1898 H2O + 1898 ATP + PAS_chr4_0302_subunit → 1898 H+ + 1898 Phosphate + 51 L-Glutamine + 88 L-Glutamate + 1898 ADP + 34 L-Methionine + 99 L-Serine + 96 L-Alanine + 92 L-Aspartate + 102 Glycine + 75 L-Asparagine + 77 L-Arginine + 8 L-Tryptophan + 55 L-Phenylalanine + 112 L-Lysine + 36 L-Tyrosine + 73 L-Threonine + 23 L-Cysteine + 147 L-Leucine + 28 L-Histidine + 107 L-Valine + 65 L-Proline + 93 L-Isoleucine  (cytoplasm)

8224. r_PAS_chr4_0311_subunit_degradation
   486 H2O + 486 ATP + PAS_chr4_0311_subunit → 486 H+ + 486 Phosphate + 21 L-Glutamine + 21 L-Glutamate + 486 ADP + 8 L-Methionine + 22 L-Serine + 23 L-Alanine + 18 L-Aspartate + 32 Glycine + 20 L-Asparagine + 9 L-Arginine + 5 L-Tryptophan + 11 L-Phenylalanine + 31 L-Lysine + 14 L-Tyrosine + 28 L-Threonine + 3 L-Cysteine + 40 L-Leucine + 5 L-Histidine + 26 L-Valine + 15 L-Proline + 23 L-Isoleucine  (cytoplasm)

8225. r_PAS_chr4_0323_subunit_degradation
   591 H2O + 591 ATP + PAS_chr4_0323_subunit → 591 H+ + 591 Phosphate + 11 L-Glutamine + 36 L-Glutamate + 591 ADP + 13 L-Methionine + 41 L-Serine + 20 L-Alanine + 33 L-Aspartate + 16 Glycine + 20 L-Asparagine + 29 L-Arginine + 11 L-Tryptophan + 23 L-Phenylalanine + 43 L-Lysine + 11 L-Tyrosine + 22 L-Threonine + 7 L-Cysteine + 32 L-Leucine + 11 L-Histidine + 26 L-Valine + 25 L-Proline + 26 L-Isoleucine  (cytoplasm)

8226. r_PAS_chr4_0337_subunit_degradation
   747 H2O + 747 ATP + PAS_chr4_0337_subunit → 747 H+ + 747 Phosphate + 16 L-Glutamine + 26 L-Glutamate + 747 ADP + 14 L-Methionine + 35 L-Serine + 46 L-Alanine + 25 L-Aspartate + 58 Glycine + 23 L-Asparagine + 16 L-Arginine + 10 L-Tryptophan + 34 L-Phenylalanine + 31 L-Lysine + 21 L-Tyrosine + 38 L-Threonine + 14 L-Cysteine + 52 L-Leucine + 17 L-Histidine + 30 L-Valine + 16 L-Proline + 54 L-Isoleucine  (cytoplasm)

8227. r_PAS_chr4_0342_SP_degradation
   27 H2O + 27 ATP + PAS_chr4_0342_sp → 27 H+ + 27 Phosphate + 27 ADP + L-Methionine + L-Serine + L-Alanine + L-Asparagine + L-Arginine + 2 L-Phenylalanine + 2 L-Threonine + L-Cysteine + 5 L-Leucine + L-Histidine + 5 L-Valine  (cytoplasm)

8228. r_PAS_chr4_0347_SP_degradation
   27 H2O + 27 ATP + PAS_chr4_0347_sp → 27 H+ + 27 Phosphate + L-Glutamine + L-Glutamate + 27 ADP + L-Methionine + 3 L-Serine + 3 L-Alanine + L-Aspartate + 2 Glycine + L-Phenylalanine + L-Lysine + L-Tyrosine + 3 L-Threonine + 3 L-Leucine  (cytoplasm)

8229. r_PAS_chr4_0368_SP_degradation
   27 H2O + 27 ATP + PAS_chr4_0368_sp → 27 H+ + 27 Phosphate + 2 L-Glutamate + 27 ADP + L-Methionine + 2 L-Serine + 2 L-Alanine + 2 L-Phenylalanine + L-Lysine + L-Tyrosine + 3 L-Threonine + 4 L-Leucine + 3 L-Valine  (cytoplasm)

8230. r_PAS_chr4_0398_SP_degradation
   27 H2O + 27 ATP + PAS_chr4_0398_sp → 27 H+ + 27 Phosphate + L-Glutamate + 27 ADP + 2 L-Methionine + 2 L-Serine + L-Alanine + 4 Glycine + L-Asparagine + L-Tyrosine + 3 L-Threonine + L-Cysteine + L-Leucine + L-Valine + 3 L-Isoleucine  (cytoplasm)

8231. r_PAS_chr4_0416_subunit_degradation
   536 H2O + 536 ATP + PAS_chr4_0416_subunit → 536 H+ + 536 Phosphate + 15 L-Glutamine + 23 L-Glutamate + 536 ADP + 8 L-Methionine + 39 L-Serine + 36 L-Alanine + 22 L-Aspartate + 24 Glycine + 12 L-Asparagine + 17 L-Arginine + 3 L-Tryptophan + 19 L-Phenylalanine + 29 L-Lysine + 13 L-Tyrosine + 23 L-Threonine + L-Cysteine + 35 L-Leucine + 9 L-Histidine + 35 L-Valine + 21 L-Proline + 30 L-Isoleucine  (cytoplasm)

8232. r_PAS_chr4_0419_subunit_degradation
   1063 H2O + 1063 ATP + PAS_chr4_0419_subunit → 1063 H+ + 1063 Phosphate + 18 L-Glutamine + 79 L-Glutamate + 1063 ADP + 22 L-Methionine + 61 L-Serine + 57 L-Alanine + 57 L-Aspartate + 51 Glycine + 28 L-Asparagine + 47 L-Arginine + 5 L-Tryptophan + 23 L-Phenylalanine + 71 L-Lysine + 10 L-Tyrosine + 48 L-Threonine + 7 L-Cysteine + 78 L-Leucine + 9 L-Histidine + 41 L-Valine + 43 L-Proline + 64 L-Isoleucine  (cytoplasm)

8233. r_PAS_chr4_0439_SP_degradation
   27 H2O + 27 ATP + PAS_chr4_0439_sp → 27 H+ + 27 Phosphate + L-Glutamine + L-Glutamate + 27 ADP + L-Methionine + L-Serine + 3 L-Alanine + 4 Glycine + L-Asparagine + L-Lysine + L-Tyrosine + 3 L-Leucine + 4 L-Valine  (cytoplasm)

8234. r_PAS_chr4_0449_subunit_degradation
   659 H2O + 659 ATP + PAS_chr4_0449_subunit → 659 H+ + 659 Phosphate + 25 L-Glutamine + 16 L-Glutamate + 659 ADP + 13 L-Methionine + 45 L-Serine + 35 L-Alanine + 10 L-Aspartate + 32 Glycine + 18 L-Asparagine + 24 L-Arginine + 7 L-Tryptophan + 30 L-Phenylalanine + 36 L-Lysine + 15 L-Tyrosine + 34 L-Threonine + 6 L-Cysteine + 65 L-Leucine + 11 L-Histidine + 30 L-Valine + 23 L-Proline + 33 L-Isoleucine  (cytoplasm)

8235. r_PAS_chr4_0450_SP_degradation
   27 H2O + 27 ATP + PAS_chr4_0450_sp → 27 H+ + 27 Phosphate + 27 ADP + L-Methionine + 2 L-Serine + L-Alanine + L-Asparagine + 2 L-Arginine + L-Tryptophan + L-Phenylalanine + L-Threonine + L-Cysteine + 5 L-Leucine + 2 L-Valine + 3 L-Isoleucine  (cytoplasm)

8236. r_PAS_chr4_0451_SP_degradation
   27 H2O + 27 ATP + PAS_chr4_0451_sp → 27 H+ + 27 Phosphate + 2 L-Glutamine + 27 ADP + 2 L-Methionine + L-Serine + L-Alanine + L-Aspartate + Glycine + 2 L-Arginine + L-Tryptophan + 2 L-Phenylalanine + L-Lysine + L-Tyrosine + 3 L-Leucine + 2 L-Valine + L-Isoleucine  (cytoplasm)

8237. r_PAS_chr4_0465_SP_degradation
   27 H2O + 27 ATP + PAS_chr4_0465_sp → 27 H+ + 27 Phosphate + L-Glutamine + L-Glutamate + 27 ADP + L-Methionine + 2 L-Serine + 3 L-Alanine + Glycine + 2 L-Asparagine + 3 L-Lysine + L-Tyrosine + 3 L-Threonine + L-Valine + 2 L-Isoleucine  (cytoplasm)

8238. r_PAS_chr4_0471_SP_degradation
   27 H2O + 27 ATP + PAS_chr4_0471_sp → 27 H+ + 27 Phosphate + 3 L-Glutamine + 27 ADP + 2 L-Methionine + 2 L-Serine + L-Alanine + L-Aspartate + L-Arginine + L-Lysine + L-Tyrosine + L-Threonine + 4 L-Leucine + 2 L-Histidine + L-Proline + L-Isoleucine  (cytoplasm)

8239. r_PAS_chr4_0477_subunit_degradation
   313 H2O + 313 ATP + PAS_chr4_0477_subunit → 313 H+ + 313 Phosphate + 7 L-Glutamine + 15 L-Glutamate + 313 ADP + 9 L-Methionine + 17 L-Serine + 15 L-Alanine + 12 L-Aspartate + 16 Glycine + 14 L-Asparagine + 11 L-Arginine + 4 L-Tryptophan + 7 L-Phenylalanine + 21 L-Lysine + 7 L-Tyrosine + 9 L-Threonine + 2 L-Cysteine + 27 L-Leucine + 5 L-Histidine + 14 L-Valine + 9 L-Proline + 21 L-Isoleucine  (cytoplasm)

8240. r_PAS_chr4_0488_SP_degradation
   27 H2O + 27 ATP + PAS_chr4_0488_sp → 27 H+ + 27 Phosphate + 27 ADP + L-Methionine + 2 L-Serine + L-Alanine + 2 L-Aspartate + 2 Glycine + L-Asparagine + L-Arginine + L-Lysine + 3 L-Tyrosine + L-Threonine + L-Cysteine + 2 L-Leucine + L-Valine + L-Proline + L-Isoleucine  (cytoplasm)

8241. r_PAS_chr4_0508_SP_degradation
   27 H2O + 27 ATP + PAS_chr4_0508_sp → 27 H+ + 27 Phosphate + L-Glutamate + 27 ADP + L-Methionine + 7 L-Serine + L-Alanine + Glycine + 4 L-Asparagine + 2 L-Arginine + 2 L-Threonine + L-Leucine + L-Proline  (cytoplasm)

8242. r_PAS_chr4_0511_subunit_degradation
   569 H2O + 569 ATP + PAS_chr4_0511_subunit → 569 H+ + 569 Phosphate + 15 L-Glutamine + 21 L-Glutamate + 569 ADP + 9 L-Methionine + 37 L-Serine + 48 L-Alanine + 22 L-Aspartate + 50 Glycine + 25 L-Asparagine + 17 L-Arginine + 4 L-Tryptophan + 21 L-Phenylalanine + 19 L-Lysine + 10 L-Tyrosine + 22 L-Threonine + 6 L-Cysteine + 35 L-Leucine + 9 L-Histidine + 23 L-Valine + 19 L-Proline + 27 L-Isoleucine  (cytoplasm)

8243. r_PAS_chr4_0535_subunit_degradation
   158 H2O + 158 ATP + PAS_chr4_0535_subunit → 158 H+ + 158 Phosphate + 12 L-Glutamine + 6 L-Glutamate + 158 ADP + 6 L-Methionine + 5 L-Serine + 5 L-Alanine + 5 L-Aspartate + 3 Glycine + 8 L-Asparagine + 10 L-Arginine + L-Tryptophan + 9 L-Phenylalanine + 10 L-Lysine + 6 L-Tyrosine + 7 L-Threonine + L-Cysteine + 10 L-Leucine + 3 L-Histidine + 9 L-Valine + 3 L-Proline + 4 L-Isoleucine  (cytoplasm)

8244. r_PAS_chr4_0544_SP_degradation
   27 H2O + 27 ATP + PAS_chr4_0544_sp → 27 H+ + 27 Phosphate + 27 ADP + L-Methionine + L-Alanine + L-Aspartate + Glycine + L-Asparagine + 2 L-Phenylalanine + L-Lysine + 9 L-Leucine + L-Histidine + 3 L-Isoleucine  (cytoplasm)

8245. r_PAS_chr4_0579_SP_degradation
   23 H2O + 23 ATP + PAS_chr4_0579_sp → 23 H+ + 23 Phosphate + 23 ADP + 2 L-Methionine + 3 L-Serine + L-Alanine + L-Aspartate + Glycine + L-Lysine + 2 L-Threonine + L-Cysteine + 4 L-Leucine + 2 L-Isoleucine  (cytoplasm)

8246. r_PAS_chr4_0580_subunit_degradation
   474 H2O + 474 ATP + PAS_chr4_0580_subunit → 474 H+ + 474 Phosphate + 8 L-Glutamine + 19 L-Glutamate + 474 ADP + 9 L-Methionine + 25 L-Serine + 29 L-Alanine + 24 L-Aspartate + 30 Glycine + 15 L-Asparagine + 14 L-Arginine + 2 L-Tryptophan + 13 L-Phenylalanine + 29 L-Lysine + 7 L-Tyrosine + 24 L-Threonine + L-Cysteine + 33 L-Leucine + 9 L-Histidine + 32 L-Valine + 15 L-Proline + 28 L-Isoleucine  (cytoplasm)

8247. r_PAS_chr4_0587_subunit_degradation
   646 H2O + 646 ATP + PAS_chr4_0587_subunit → 646 H+ + 646 Phosphate + 21 L-Glutamine + 32 L-Glutamate + 646 ADP + 11 L-Methionine + 39 L-Serine + 51 L-Alanine + 23 L-Aspartate + 35 Glycine + 17 L-Asparagine + 25 L-Arginine + 3 L-Tryptophan + 19 L-Phenylalanine + 36 L-Lysine + 19 L-Tyrosine + 26 L-Threonine + 2 L-Cysteine + 44 L-Leucine + 10 L-Histidine + 33 L-Valine + 24 L-Proline + 28 L-Isoleucine  (cytoplasm)

8248. r_PAS_chr4_0592_subunit_degradation
   427 H2O + 427 ATP + PAS_chr4_0592_subunit → 427 H+ + 427 Phosphate + 10 L-Glutamine + 12 L-Glutamate + 427 ADP + 12 L-Methionine + 31 L-Serine + 38 L-Alanine + 10 L-Aspartate + 20 Glycine + 16 L-Asparagine + 13 L-Arginine + 3 L-Tryptophan + 14 L-Phenylalanine + 13 L-Lysine + 13 L-Tyrosine + 25 L-Threonine + 3 L-Cysteine + 26 L-Leucine + 8 L-Histidine + 22 L-Valine + 19 L-Proline + 22 L-Isoleucine  (cytoplasm)

8249. r_PAS_chr4_0610_SP_degradation
   24 H2O + 24 ATP + PAS_chr4_0610_sp → 24 H+ + 24 Phosphate + L-Glutamine + 24 ADP + L-Methionine + 2 L-Serine + 2 L-Alanine + L-Tryptophan + L-Phenylalanine + L-Lysine + L-Threonine + 5 L-Leucine + L-Histidine + 3 L-Isoleucine  (cytoplasm)

8250. r_PAS_chr4_0621_SP_degradation
   23 H2O + 23 ATP + PAS_chr4_0621_sp → 23 H+ + 23 Phosphate + 23 ADP + L-Methionine + 2 L-Serine + 3 L-Alanine + L-Asparagine + L-Arginine + 2 L-Threonine + 6 L-Leucine + 2 L-Valine  (cytoplasm)

8251. r_PAS_chr4_0645_subunit_degradation
   560 H2O + 560 ATP + PAS_chr4_0645_subunit → 560 H+ + 560 Phosphate + 15 L-Glutamine + 35 L-Glutamate + 560 ADP + 8 L-Methionine + 25 L-Serine + 33 L-Alanine + 17 L-Aspartate + 36 Glycine + 16 L-Asparagine + 15 L-Arginine + 3 L-Tryptophan + 16 L-Phenylalanine + 39 L-Lysine + 14 L-Tyrosine + 25 L-Threonine + 7 L-Cysteine + 41 L-Leucine + 9 L-Histidine + 30 L-Valine + 17 L-Proline + 31 L-Isoleucine  (cytoplasm)

8252. r_PAS_chr4_0662_SP_degradation
   27 H2O + 27 ATP + PAS_chr4_0662_sp → 27 H+ + 27 Phosphate + L-Glutamine + 2 L-Glutamate + 27 ADP + L-Methionine + 3 L-Serine + 4 L-Aspartate + 3 L-Asparagine + L-Arginine + 2 L-Phenylalanine + L-Lysine + L-Leucine + 2 L-Isoleucine  (cytoplasm)

8253. r_PAS_chr4_0674_subunit_degradation
   158 H2O + 158 ATP + PAS_chr4_0674_subunit → 158 H+ + 158 Phosphate + 4 L-Glutamine + 11 L-Glutamate + 158 ADP + 3 L-Methionine + 5 L-Serine + 6 L-Alanine + 12 L-Aspartate + 7 Glycine + 4 L-Asparagine + 9 L-Arginine + 6 L-Phenylalanine + 8 L-Lysine + 2 L-Tyrosine + 8 L-Threonine + 9 L-Leucine + 2 L-Histidine + 10 L-Valine + 6 L-Proline + 11 L-Isoleucine  (cytoplasm)

8254. r_PAS_chr4_0688_subunit_degradation
   418 H2O + 418 ATP + PAS_chr4_0688_subunit → 418 H+ + 418 Phosphate + 15 L-Glutamine + 19 L-Glutamate + 418 ADP + 11 L-Methionine + 15 L-Serine + 28 L-Alanine + 9 L-Aspartate + 28 Glycine + 10 L-Asparagine + 19 L-Arginine + L-Tryptophan + 8 L-Phenylalanine + 22 L-Lysine + 11 L-Tyrosine + 24 L-Threonine + 3 L-Cysteine + 34 L-Leucine + 4 L-Histidine + 26 L-Valine + 16 L-Proline + 20 L-Isoleucine  (cytoplasm)

8255. r_PAS_chr4_0691_subunit_degradation
   709 H2O + 709 ATP + PAS_chr4_0691_subunit → 709 H+ + 709 Phosphate + 26 L-Glutamine + 31 L-Glutamate + 709 ADP + 13 L-Methionine + 54 L-Serine + 17 L-Alanine + 38 L-Aspartate + 28 Glycine + 32 L-Asparagine + 19 L-Arginine + 7 L-Tryptophan + 33 L-Phenylalanine + 40 L-Lysine + 21 L-Tyrosine + 30 L-Threonine + 4 L-Cysteine + 46 L-Leucine + 17 L-Histidine + 24 L-Valine + 30 L-Proline + 37 L-Isoleucine  (cytoplasm)

8256. r_PAS_chr4_0692_SP_degradation
   27 H2O + 27 ATP + PAS_chr4_0692_sp → 27 H+ + 27 Phosphate + 27 ADP + 2 L-Methionine + 4 L-Serine + 2 L-Alanine + 2 Glycine + L-Tryptophan + L-Phenylalanine + 4 L-Leucine + 2 L-Valine + 3 L-Isoleucine  (cytoplasm)

8257. r_PAS_chr4_0697_subunit_degradation
   412 H2O + 412 ATP + PAS_chr4_0697_subunit → 412 H+ + 412 Phosphate + 14 L-Glutamine + 26 L-Glutamate + 412 ADP + 6 L-Methionine + 24 L-Serine + 16 L-Alanine + 20 L-Aspartate + 18 Glycine + 20 L-Asparagine + 7 L-Arginine + 4 L-Tryptophan + 12 L-Phenylalanine + 26 L-Lysine + 12 L-Tyrosine + 16 L-Threonine + 3 L-Cysteine + 32 L-Leucine + 9 L-Histidine + 17 L-Valine + 8 L-Proline + 28 L-Isoleucine  (cytoplasm)

8258. r_PAS_chr4_0705_subunit_degradation
   639 H2O + 639 ATP + PAS_chr4_0705_subunit → 639 H+ + 639 Phosphate + 20 L-Glutamine + 30 L-Glutamate + 639 ADP + 11 L-Methionine + 36 L-Serine + 21 L-Alanine + 35 L-Aspartate + 22 Glycine + 31 L-Asparagine + 24 L-Arginine + 2 L-Tryptophan + 17 L-Phenylalanine + 39 L-Lysine + 20 L-Tyrosine + 28 L-Threonine + 7 L-Cysteine + 52 L-Leucine + 8 L-Histidine + 29 L-Valine + 23 L-Proline + 38 L-Isoleucine  (cytoplasm)

8259. r_PAS_chr4_0712_SP_degradation
   27 H2O + 27 ATP + PAS_chr4_0712_sp → 27 H+ + 27 Phosphate + 2 L-Glutamate + 27 ADP + L-Methionine + L-Alanine + L-Aspartate + Glycine + L-Asparagine + L-Arginine + 2 L-Lysine + L-Threonine + 3 L-Leucine + L-Valine + 4 L-Proline + 2 L-Isoleucine  (cytoplasm)

8260. r_PAS_chr4_0732_SP_degradation
   27 H2O + 27 ATP + PAS_chr4_0732_sp → 27 H+ + 27 Phosphate + 3 L-Glutamine + 2 L-Glutamate + 27 ADP + L-Methionine + L-Aspartate + L-Asparagine + L-Arginine + L-Threonine + 2 L-Cysteine + 2 L-Leucine + 2 L-Histidine + 4 L-Valine + L-Isoleucine  (cytoplasm)

8261. r_PAS_chr4_0733_subunit_degradation
   828 H2O + 828 ATP + PAS_chr4_0733_subunit → 828 H+ + 828 Phosphate + 19 L-Glutamine + 40 L-Glutamate + 828 ADP + 19 L-Methionine + 39 L-Serine + 57 L-Alanine + 41 L-Aspartate + 60 Glycine + 20 L-Asparagine + 38 L-Arginine + 8 L-Tryptophan + 23 L-Phenylalanine + 29 L-Lysine + 19 L-Tyrosine + 43 L-Threonine + 14 L-Cysteine + 48 L-Leucine + 29 L-Histidine + 37 L-Valine + 21 L-Proline + 34 L-Isoleucine  (cytoplasm)

8262. r_PAS_chr4_0735_subunit_degradation
   260 H2O + 260 ATP + PAS_chr4_0735_subunit → 260 H+ + 260 Phosphate + 3 L-Glutamine + 20 L-Glutamate + 260 ADP + 5 L-Methionine + 11 L-Serine + 7 L-Alanine + 14 L-Aspartate + 12 Glycine + 8 L-Asparagine + 3 L-Arginine + 7 L-Tryptophan + 12 L-Phenylalanine + 17 L-Lysine + 5 L-Tyrosine + 10 L-Threonine + 2 L-Cysteine + 15 L-Leucine + 2 L-Histidine + 15 L-Valine + 13 L-Proline + 20 L-Isoleucine  (cytoplasm)

8263. r_PAS_chr4_0737_SP_degradation
   27 H2O + 27 ATP + PAS_chr4_0737_sp → 27 H+ + 27 Phosphate + 27 ADP + 2 L-Methionine + 3 L-Serine + L-Alanine + 2 L-Asparagine + L-Arginine + 3 L-Phenylalanine + 2 L-Lysine + L-Threonine + L-Leucine + L-Valine + 2 L-Proline + 2 L-Isoleucine  (cytoplasm)

8264. r_PAS_chr4_0744_subunit_degradation
   253 H2O + 253 ATP + PAS_chr4_0744_subunit → 253 H+ + 253 Phosphate + 5 L-Glutamine + 7 L-Glutamate + 253 ADP + 11 L-Methionine + 13 L-Serine + 8 L-Alanine + 11 L-Aspartate + 12 Glycine + 10 L-Asparagine + 12 L-Arginine + 3 L-Tryptophan + 12 L-Phenylalanine + 17 L-Lysine + 4 L-Tyrosine + 13 L-Threonine + 16 L-Leucine + 4 L-Histidine + 15 L-Valine + 10 L-Proline + 13 L-Isoleucine  (cytoplasm)

8265. r_PAS_chr4_0777_SP_degradation
   27 H2O + 27 ATP + PAS_chr4_0777_sp → 27 H+ + 27 Phosphate + 4 L-Glutamate + 27 ADP + 2 L-Methionine + 2 L-Serine + 2 L-Alanine + L-Aspartate + 3 L-Asparagine + 3 L-Arginine + L-Lysine + L-Threonine + L-Leucine + L-Valine  (cytoplasm)

8266. r_PAS_chr4_0788_subunit_degradation
   331 H2O + 331 ATP + PAS_chr4_0788_subunit → 331 H+ + 331 Phosphate + 16 L-Glutamine + 14 L-Glutamate + 331 ADP + 3 L-Methionine + 19 L-Serine + 13 L-Alanine + 14 L-Aspartate + 13 Glycine + 25 L-Asparagine + 7 L-Arginine + 6 L-Tryptophan + 17 L-Phenylalanine + 13 L-Lysine + 10 L-Tyrosine + 16 L-Threonine + 4 L-Cysteine + 25 L-Leucine + 6 L-Histidine + 15 L-Valine + 7 L-Proline + 13 L-Isoleucine  (cytoplasm)

8267. r_PAS_chr4_0795_subunit_degradation
   899 H2O + 899 ATP + PAS_chr4_0795_subunit → 899 H+ + 899 Phosphate + 16 L-Glutamine + 50 L-Glutamate + 899 ADP + 15 L-Methionine + 52 L-Serine + 58 L-Alanine + 36 L-Aspartate + 64 Glycine + 41 L-Asparagine + 25 L-Arginine + 10 L-Tryptophan + 20 L-Phenylalanine + 51 L-Lysine + 19 L-Tyrosine + 39 L-Threonine + 6 L-Cysteine + 55 L-Leucine + 9 L-Histidine + 50 L-Valine + 28 L-Proline + 49 L-Isoleucine  (cytoplasm)

8268. r_PAS_chr4_0806_SP_degradation
   27 H2O + 27 ATP + PAS_chr4_0806_sp → 27 H+ + 27 Phosphate + 27 ADP + L-Methionine + 2 L-Serine + 4 L-Alanine + 2 L-Aspartate + L-Phenylalanine + L-Tyrosine + L-Threonine + 5 L-Leucine + L-Valine + 3 L-Isoleucine  (cytoplasm)

8269. r_PAS_chr4_0819_subunit_degradation
   635 H2O + 635 ATP + PAS_chr4_0819_subunit → 635 H+ + 635 Phosphate + 16 L-Glutamine + 32 L-Glutamate + 635 ADP + 13 L-Methionine + 41 L-Serine + 39 L-Alanine + 24 L-Aspartate + 26 Glycine + 25 L-Asparagine + 31 L-Arginine + 3 L-Tryptophan + 16 L-Phenylalanine + 26 L-Lysine + 13 L-Tyrosine + 28 L-Threonine + 4 L-Cysteine + 52 L-Leucine + 7 L-Histidine + 34 L-Valine + 26 L-Proline + 34 L-Isoleucine  (cytoplasm)

8270. r_PAS_chr4_0821_subunit_degradation
   861 H2O + 861 ATP + PAS_chr4_0821_subunit → 861 H+ + 861 Phosphate + 15 L-Glutamine + 40 L-Glutamate + 861 ADP + 17 L-Methionine + 45 L-Serine + 43 L-Alanine + 43 L-Aspartate + 59 Glycine + 31 L-Asparagine + 33 L-Arginine + 9 L-Tryptophan + 28 L-Phenylalanine + 38 L-Lysine + 30 L-Tyrosine + 37 L-Threonine + 11 L-Cysteine + 49 L-Leucine + 23 L-Histidine + 36 L-Valine + 44 L-Proline + 33 L-Isoleucine  (cytoplasm)

8271. r_PAS_chr4_0830_SP_degradation
   27 H2O + 27 ATP + PAS_chr4_0830_sp → 27 H+ + 27 Phosphate + 27 ADP + L-Methionine + L-Serine + 4 L-Alanine + 5 Glycine + L-Asparagine + L-Lysine + 3 L-Leucine + 4 L-Valine + L-Isoleucine  (cytoplasm)

8272. r_PAS_chr4_0836_SP_degradation
   27 H2O + 27 ATP + PAS_chr4_0836_sp → 27 H+ + 27 Phosphate + 2 L-Glutamine + 2 L-Glutamate + 27 ADP + L-Methionine + 5 L-Serine + 2 L-Alanine + L-Aspartate + Glycine + L-Arginine + L-Tyrosine + 2 L-Threonine + L-Leucine + L-Valine + L-Isoleucine  (cytoplasm)

8273. r_PAS_chr4_0840_SP_degradation
   27 H2O + 27 ATP + PAS_chr4_0840_sp → 27 H+ + 27 Phosphate + L-Glutamine + 27 ADP + 2 L-Methionine + L-Phenylalanine + L-Lysine + 2 L-Tyrosine + L-Threonine + 6 L-Leucine + 3 L-Valine + L-Proline + 3 L-Isoleucine  (cytoplasm)

8274. r_PAS_chr4_0866_subunit_degradation
   536 H2O + 536 ATP + PAS_chr4_0866_subunit → 536 H+ + 536 Phosphate + 12 L-Glutamine + 17 L-Glutamate + 536 ADP + 3 L-Methionine + 38 L-Serine + 36 L-Alanine + 20 L-Aspartate + 19 Glycine + 12 L-Asparagine + 27 L-Arginine + 10 L-Tryptophan + 20 L-Phenylalanine + 17 L-Lysine + 15 L-Tyrosine + 23 L-Threonine + 7 L-Cysteine + 45 L-Leucine + 11 L-Histidine + 34 L-Valine + 20 L-Proline + 28 L-Isoleucine  (cytoplasm)

8275. r_PAS_chr4_0874_SP_degradation
   27 H2O + 27 ATP + PAS_chr4_0874_sp → 27 H+ + 27 Phosphate + 2 L-Glutamine + 27 ADP + L-Methionine + 3 L-Serine + 2 L-Asparagine + L-Arginine + 2 L-Phenylalanine + L-Tyrosine + L-Threonine + 3 L-Leucine + L-Valine + 4 L-Isoleucine  (cytoplasm)

8276. r_PAS_chr4_0877_SP_degradation
   27 H2O + 27 ATP + PAS_chr4_0877_sp → 27 H+ + 27 Phosphate + 2 L-Glutamine + 2 L-Glutamate + 27 ADP + 2 L-Methionine + 2 L-Serine + 2 L-Aspartate + 2 L-Asparagine + 2 L-Arginine + L-Tyrosine + 2 L-Threonine + 2 L-Proline + 2 L-Isoleucine  (cytoplasm)

8277. r_PAS_chr4_0892_subunit_degradation
   122 H2O + 122 ATP + PAS_chr4_0892_subunit → 122 H+ + 122 Phosphate + 6 L-Glutamine + 4 L-Glutamate + 122 ADP + 2 L-Methionine + 7 L-Serine + 9 L-Alanine + 8 L-Aspartate + 3 Glycine + 10 L-Asparagine + 4 L-Arginine + L-Tryptophan + 4 L-Phenylalanine + 8 L-Lysine + 3 L-Tyrosine + 3 L-Threonine + 12 L-Leucine + L-Histidine + 5 L-Valine + L-Proline + 4 L-Isoleucine  (cytoplasm)

8278. r_PAS_chr4_0906_subunit_degradation
   222 H2O + 222 ATP + PAS_chr4_0906_subunit → 222 H+ + 222 Phosphate + 3 L-Glutamine + 8 L-Glutamate + 222 ADP + 5 L-Methionine + 12 L-Serine + 7 L-Alanine + 10 L-Aspartate + 16 Glycine + 9 L-Asparagine + 6 L-Arginine + L-Tryptophan + 10 L-Phenylalanine + 10 L-Lysine + 7 L-Tyrosine + 9 L-Threonine + L-Cysteine + 15 L-Leucine + L-Histidine + 19 L-Valine + 10 L-Proline + 13 L-Isoleucine  (cytoplasm)

8279. r_PAS_chr4_0953_SP_degradation
   27 H2O + 27 ATP + PAS_chr4_0953_sp → 27 H+ + 27 Phosphate + L-Glutamine + 7 L-Glutamate + 27 ADP + L-Methionine + L-Serine + L-Alanine + L-Asparagine + 2 L-Phenylalanine + 2 L-Lysine + L-Threonine + L-Leucine + L-Histidine + 2 L-Valine  (cytoplasm)

8280. r_PAS_chr4_0960_subunit_degradation
   310 H2O + 310 ATP + PAS_chr4_0960_subunit → 310 H+ + 310 Phosphate + 9 L-Glutamine + 20 L-Glutamate + 310 ADP + 5 L-Methionine + 17 L-Serine + 14 L-Alanine + 18 L-Aspartate + 10 Glycine + 15 L-Asparagine + 12 L-Arginine + 3 L-Tryptophan + 8 L-Phenylalanine + 22 L-Lysine + 5 L-Tyrosine + 8 L-Threonine + L-Cysteine + 29 L-Leucine + L-Histidine + 17 L-Valine + 6 L-Proline + 20 L-Isoleucine  (cytoplasm)

8281. r_PAS_chr4_0994_SP_degradation
   27 H2O + 27 ATP + PAS_chr4_0994_sp → 27 H+ + 27 Phosphate + 27 ADP + L-Methionine + 3 L-Serine + L-Alanine + 5 Glycine + 2 L-Lysine + L-Tyrosine + L-Leucine + 5 L-Valine + 2 L-Isoleucine  (cytoplasm)

8282. sec_SRC_complex_formation
   PAS_chr2-1_0379_folding + PAS_chr2-1_0636_folding → sec_SRC_complex  (endoplasmic reticulum membrane)

8283. sec_SEC61C_complex_formation
   PAS_chr2-2_0210_folding + PAS_chr1-3_0202_folding + PAS_chr1-1_0023_folding → sec_SEC61C_complex  (endoplasmic reticulum membrane)

8284. sec_SSH1C_complex_formation
   PAS_chr2-2_0210_folding + PAS_chr1-1_0023_folding + PAS_chr1-4_0629_folding → sec_SSH1C_complex  (endoplasmic reticulum membrane)

8285. sec_SPC_complex_formation
   PAS_chr1-4_0187_folding + PAS_chr4_0874_folding + PAS_chr1-1_0491_folding + PAS_chr2-1_0589_folding → sec_SPC_complex  (endoplasmic reticulum membrane)

8286. sec_Get1_Get2_complex_formation
   PAS_chr4_0403_folding + PAS_chr3_0197_folding → sec_Get1_Get2_complex  (endoplasmic reticulum membrane)

8287. sec_Bst1p_complex_formation
   PAS_chr2-1_0699_folding → sec_Bst1p_complex  (endoplasmic reticulum membrane)

8288. sec_Per1p_complex_formation
   PAS_chr2-2_0114_folding → sec_Per1p_complex  (endoplasmic reticulum membrane)

8289. sec_Gup1p_complex_formation
   PAS_chr1-1_0069_folding → sec_Gup1p_complex  (endoplasmic reticulum membrane)

8290. sec_Cwh43p_Las21p_Mcd4p_complex_formation
   PAS_chr2-2_0076_folding + PAS_chr1-1_0123_folding + AT250_GQ_6805290_folding → sec_Cwh43p_Las21p_Mcd4p_complex  (endoplasmic reticulum membrane)

8291. sec_Ted1p_complex_formation
   PAS_chr3_0483_folding → sec_Ted1p_complex  (endoplasmic reticulum membrane)

8292. sec_OSTC_complex_formation
   PAS_chr1-4_0685_folding + PAS_chr2-1_0423_folding + PAS_chr1-3_0248_folding + PAS_chr2-2_0346_folding + PAS_chr3_0741_folding + PAS_chr3_1142_folding + PAS_chr4_0610_folding → sec_OSTC_complex  (endoplasmic reticulum membrane)

8293. sec_Cwh41p_complex_formation
   PAS_chr1-1_0215_folding → sec_Cwh41p_complex  (endoplasmic reticulum membrane)

8294. sec_Mns1p_complex_formation
   PAS_chr2-1_0753_folding → sec_Mns1p_complex  (endoplasmic reticulum membrane)

8295. sec_Kar2p_complex_formation
   PAS_chr2-1_0140_folding → sec_Kar2p_complex  (endoplasmic reticulum membrane)

8296. sec_Mnn2pA_complex_formation
   PAS_chr3_0370_folding → sec_Mnn2pA_complex  (Golgi membrane)

8297. AT250_GQ_6800866 folding into er (AT250_GQ_6800866_folding_er)
   AT250_GQ_6800866_peptide → AT250_GQ_6800866_folding  (endoplasmic reticulum)

8298. sec_Ypt1p_Uso1p_Bet3p_Bet5p_Trs20p_Trs23p_Trs31p_Trs33p_complex_formation
   PAS_chr3_1167_folding [vacuole] + PAS_chr4_0088_folding [cytoplasm] + PAS_chr1-3_0080_folding [Golgi] + PAS_chr2-2_0224_folding [endoplasmic reticulum] + AT250_GQ_6800866_folding [endoplasmic reticulum] + PAS_chr2-2_0180_folding [endoplasmic reticulum] + PAS_chr1-3_0091_folding [endoplasmic reticulum] + PAS_chr3_1098_folding [cytoplasm] → sec_Ypt1p_Uso1p_Bet3p_Bet5p_Trs20p_Trs23p_Trs31p_Trs33p_complex [Golgi membrane]

8299. AT250_GQ_6800866 Misfolding (AT250_GQ_6800866_misfold_er)
   AT250_GQ_6800866_folding → AT250_GQ_6800866_misfolding  (endoplasmic reticulum)

8300. AT250_GQ_6800866 Misfolding (AT250_GQ_6800866_degradation_misfolding_er)
   AT250_GQ_6800866_misfolding → AT250_GQ_6800866_subunit  (endoplasmic reticulum)

8301. AT250_GQ_6801396 folding into n (AT250_GQ_6801396_folding_n)
   AT250_GQ_6801396_peptide → AT250_GQ_6801396_folding  (nucleus)

8302. AT250_GQ_6801396 Misfolding (AT250_GQ_6801396_misfold_n)
   AT250_GQ_6801396_folding → AT250_GQ_6801396_misfolding  (nucleus)

8303. AT250_GQ_6801396 Misfolding (AT250_GQ_6801396_degradation_misfolding_n)
   AT250_GQ_6801396_misfolding → AT250_GQ_6801396_subunit  (nucleus)

8304. AT250_GQ_6804378 folding into erm (AT250_GQ_6804378_folding_erm)
   AT250_GQ_6804378_peptide → AT250_GQ_6804378_folding  (endoplasmic reticulum membrane)

8305. AT250_GQ_6804378 Misfolding (AT250_GQ_6804378_misfold_erm)
   AT250_GQ_6804378_folding → AT250_GQ_6804378_misfolding  (endoplasmic reticulum membrane)

8306. AT250_GQ_6804378 Misfolding (AT250_GQ_6804378_degradation_misfolding_erm)
   AT250_GQ_6804378_misfolding → AT250_GQ_6804378_subunit  (endoplasmic reticulum membrane)

8307. AT250_GQ_6805290_degradation_misfolding_c
   AT250_GQ_6805290_misfolding → AT250_GQ_6805290_subunit  (cytoplasm)

8308. r_AT250_GQ_6805290_subunit_degradation
   1067 H2O + 1067 ATP + AT250_GQ_6805290_subunit → 1067 H+ + 1067 Phosphate + 29 L-Glutamine + 32 L-Glutamate + 1067 ADP + 17 L-Methionine + 86 L-Serine + 37 L-Alanine + 39 L-Aspartate + 44 Glycine + 54 L-Asparagine + 18 L-Arginine + 13 L-Tryptophan + 66 L-Phenylalanine + 38 L-Lysine + 28 L-Tyrosine + 40 L-Threonine + 12 L-Cysteine + 119 L-Leucine + 21 L-Histidine + 49 L-Valine + 27 L-Proline + 53 L-Isoleucine  (cytoplasm)

8309. AT250 GQ 6805290 M8 GLNG Golgi N linked glycosylation I sec Och1p complex (AT250_GQ_6805290_GLNG_Golgi_N_linked_glycosylation_I_sec_Och1p_complex)
   8 GDP-D-mannose + AT250_GQ_6805290_M8 → 8 GDP + AT250_GQ_6805290_M8_GNG_G1  (Golgi)

8310. AT250 GQ 6805290 M8 GLNG Golgi N linked glycosylation II sec MPOLI complex (AT250_GQ_6805290_GLNG_Golgi_N_linked_glycosylation_II_sec_MPOLI_complex)
   14.4 GDP-D-mannose + AT250_GQ_6805290_M8_GNG_G1 → 14.4 GDP + AT250_GQ_6805290_M8_GNG_G2  (Golgi)

8311. AT250 GQ 6805290 M8 GLNG Golgi N linked glycosylation III sec MPoLII complex (AT250_GQ_6805290_GLNG_Golgi_N_linked_glycosylation_III_sec_MPoLII_complex)
   48 GDP-D-mannose + AT250_GQ_6805290_M8_GNG_G2 → 48 GDP + AT250_GQ_6805290_M8_GNG_G3  (Golgi)

8312. AT250 GQ 6805290 M8 GLNG Golgi N linked glycosylation II sec Mnn2pA complex (AT250_GQ_6805290_GLNG_Golgi_N_linked_glycosylation_II_sec_Mnn2pA_complex)
   1.6 GDP-D-mannose + AT250_GQ_6805290_M8_GNG_G3 → 1.6 GDP + AT250_GQ_6805290_M8_GNG_G4  (Golgi)

8313. AT250_GQ_6805290_M8_GNG_G4 Mature (AT250_GQ_6805290_Mature)
   AT250_GQ_6805290_M8_GNG_G4 → AT250_GQ_6805290_M8_GNG_G4_mature  (Golgi)

8314. AT250 GQ 6805290 M8 GLNG Golgi N linked glycosylation II sec Mnn2pB complex (AT250_GQ_6805290_GLNG_Golgi_N_linked_glycosylation_II_sec_Mnn2pB_complex)
   1.6 GDP-D-mannose + AT250_GQ_6805290_M8_GNG_G3 → 1.6 GDP + AT250_GQ_6805290_M8_GNG_G4  (Golgi)

8315. AT250 GQ 6805290 M8 GLNG Golgi N linked glycosylation II sec Mnn2pC complex (AT250_GQ_6805290_GLNG_Golgi_N_linked_glycosylation_II_sec_Mnn2pC_complex)
   1.6 GDP-D-mannose + AT250_GQ_6805290_M8_GNG_G3 → 1.6 GDP + AT250_GQ_6805290_M8_GNG_G4  (Golgi)

8316. PAS_FragB_0027_degradation_misfolding_c
   PAS_FragB_0027_misfolding → PAS_FragB_0027_subunit  (cytoplasm)

8317. r_PAS_FragB_0027_subunit_degradation
   1170 H2O + 1170 ATP + PAS_FragB_0027_subunit → 1170 H+ + 1170 Phosphate + 31 L-Glutamine + 76 L-Glutamate + 1170 ADP + 24 L-Methionine + 86 L-Serine + 40 L-Alanine + 64 L-Aspartate + 34 Glycine + 43 L-Asparagine + 32 L-Arginine + 7 L-Tryptophan + 38 L-Phenylalanine + 78 L-Lysine + 26 L-Tyrosine + 40 L-Threonine + 11 L-Cysteine + 111 L-Leucine + 11 L-Histidine + 56 L-Valine + 32 L-Proline + 61 L-Isoleucine  (cytoplasm)

8318. PAS FragB 0027 M8 GLNG Golgi N linked glycosylation I sec Och1p complex (PAS_FragB_0027_GLNG_Golgi_N_linked_glycosylation_I_sec_Och1p_complex)
   GDP-D-mannose + PAS_FragB_0027_M8 → GDP + PAS_FragB_0027_M8_GNG_G1  (Golgi)

8319. PAS FragB 0027 M8 GLNG Golgi N linked glycosylation II sec MPOLI complex (PAS_FragB_0027_GLNG_Golgi_N_linked_glycosylation_II_sec_MPOLI_complex)
   1.8 GDP-D-mannose + PAS_FragB_0027_M8_GNG_G1 → 1.8 GDP + PAS_FragB_0027_M8_GNG_G2  (Golgi)

8320. PAS FragB 0027 M8 GLNG Golgi N linked glycosylation III sec MPoLII complex (PAS_FragB_0027_GLNG_Golgi_N_linked_glycosylation_III_sec_MPoLII_complex)
   6 GDP-D-mannose + PAS_FragB_0027_M8_GNG_G2 → 6 GDP + PAS_FragB_0027_M8_GNG_G3  (Golgi)

8321. PAS FragB 0027 M8 GLNG Golgi N linked glycosylation II sec Mnn2pA complex (PAS_FragB_0027_GLNG_Golgi_N_linked_glycosylation_II_sec_Mnn2pA_complex)
   0.2 GDP-D-mannose + PAS_FragB_0027_M8_GNG_G3 → 0.2 GDP + PAS_FragB_0027_M8_GNG_G4  (Golgi)

8322. PAS_FragB_0027_M8_GNG_G4 Mature (PAS_FragB_0027_Mature)
   PAS_FragB_0027_M8_GNG_G4 → PAS_FragB_0027_M8_GNG_G4_mature  (Golgi)

8323. PAS FragB 0027 M8 GNG G4 mature transportFromGolgiToOthercompartment (PAS_FragB_0027_transportFromGolgiToOthercompartment)
   PAS_FragB_0027_M8_GNG_G4_mature → PAS_FragB_0027_folding  (Golgi)

8324. sec_Apl6p_Aps3p_Apm3p_Apl5p_Vam3p_Clc1p_Chc1p_Arf1p_Swa2p_Vps1p_complex_formation
   PAS_chr1-4_0644_folding [cytoplasm] + PAS_chr2-2_0087_folding [Golgi] + PAS_chr2-2_0415_folding [cytoplasm] + PAS_chr3_0122_folding [cytoplasm] + PAS_chr2-1_0788_folding [cytoplasm] + PAS_FragB_0027_folding [Golgi] + PAS_chr2-2_0350_folding [vacuolar membrane] + PAS_chr1-4_0158_folding [cytoplasm] + PAS_chr1-4_0546_folding [cytoplasm] + PAS_chr4_0746_folding [cytoplasm] → sec_Apl6p_Aps3p_Apm3p_Apl5p_Vam3p_Clc1p_Chc1p_Arf1p_Swa2p_Vps1p_complex [cytoplasm]

8325. PAS FragB 0027 M8 GLNG Golgi N linked glycosylation II sec Mnn2pB complex (PAS_FragB_0027_GLNG_Golgi_N_linked_glycosylation_II_sec_Mnn2pB_complex)
   0.2 GDP-D-mannose + PAS_FragB_0027_M8_GNG_G3 → 0.2 GDP + PAS_FragB_0027_M8_GNG_G4  (Golgi)

8326. PAS FragB 0027 M8 GLNG Golgi N linked glycosylation II sec Mnn2pC complex (PAS_FragB_0027_GLNG_Golgi_N_linked_glycosylation_II_sec_Mnn2pC_complex)
   0.2 GDP-D-mannose + PAS_FragB_0027_M8_GNG_G3 → 0.2 GDP + PAS_FragB_0027_M8_GNG_G4  (Golgi)

8327. PAS FragB 0071 ERAD misfold sec Kar2p complex (PAS_FragB_0071_misfold_ERAD_sec_Kar2p_complex)
   15 ATP + 15 H2O + PAS_FragB_0071 → 15 ADP + 15 Phosphate + 15 H+ + PAS_FragB_0071_misf  (endoplasmic reticulum)